Yersinia_pestis_CO92_SEED_model (yw595/SEED): Histidine Degradation
Organism: Yersinia pestis CO92
5 reactions and 5 genes.

reaction | equation | compartment | EC | gene rule | PMID
4-imidazolone-5-propanoate amidohydrolase | H2O + 4-Imidazolone-5-propanoate => N-Formimino-L-glutamate | cytosol | 3.5.2.7 | peg.2045 | -
N-Formimino-L-glutamate iminohydrolase | H2O + N-Formimino-L-glutamate <=> NH3 + N-Formyl-L-glutamate | cytosol | 3.5.3.13 | peg.2047 | -
N-Formyl-L-glutamate amidohydrolase | H2O + N-Formyl-L-glutamate <=> L-Glutamate + Formate | cytosol | 3.5.1.68 | peg.2044 | -
4,5-Dihydro-4-oxo-5-imidazolepropanoate hydro-lyase | 4-Imidazolone-5-propanoate <=> H2O + Urocanate | cytosol | 4.2.1.49 | peg.3969 | -
L-Histidine ammonia-lyase | L-Histidine => NH3 + Urocanate | cytosol | 4.3.1.3 | peg.3968 | -